Cysteine Metabolism in Escherichia coli UTI89 (genome 364106.46)
Subsystem of BiGGr 364106_46, a genome-scale metabolic model of Escherichia coli UTI89 (genome 364106.46). It holds 12 reactions and 20 genes.
The model file names no subsystems; reactions are grouped by the subsystem or pathway that their identifiers have in BiGG, VMH, KEGG or MetaCyc, so a group may be only a fragment of its pathway.

1. Sulfate adenyltransferase, EC 2.7.7.4
   ATP(4-) + GTP(4-) + H2O + sulfate => 5'-adenylyl sulfate(2-) + GDP(3-) + phosphate + diphosphate(3-)  (cytosol)
   Genes: MBPPAJAK_02899 and MBPPAJAK_02898

2. adenylyl-sulfate kinase, EC 2.7.1.25
   5'-adenylyl sulfate(2-) + ATP(4-) => ADP(3-) + hydron + 3'-phosphonato-5'-adenylyl sulfate(4-)  (cytosol)
   Genes: MBPPAJAK_02897

3. sulfite reductase (NADPH2), EC 1.8.1.2
   5 hydron + 3 NADPH(4-) + sulfite => 3 H2O + hydrogen sulfide + 3 NADP(3-)  (cytosol)
   Genes: MBPPAJAK_02904 and MBPPAJAK_02903

4. cysteine synthase, EC 2.5.1.47, 2.5.1.65
   O-acetyl-L-serine + hydrogen sulfide => acetate + L-cysteine zwitterion + hydron  (cytosol)
   Genes: MBPPAJAK_02555 or MBPPAJAK_02549

5. Cysteine Desulfhydrase, EC 4.4.1.1, 4.4.1.28, 4.4.1.8
   L-cysteine zwitterion + H2O => hydrogen sulfide + ammonium + pyruvate  (cytosol)
   Genes: MBPPAJAK_03187 or MBPPAJAK_03945

6. cysteine transaminase irreversible, EC 2.6.1.1, 2.6.1.3
   2-oxoglutarate(2-) + L-cysteine zwitterion => L-glutamate(1-) + 3-mercaptopyruvate  (cytosol)
   Genes: MBPPAJAK_00922

7. 3-mercaptopyruvate sulfurtransferase, EC 2.8.1.2
   hydrogen cyanide + 3-mercaptopyruvate => hydron + pyruvate + thiocyanate  (cytosol)
   Genes: MBPPAJAK_02638

8. L-cysteine sulfinic acid desulfurase, EC 4.1.1.12, 4.4.1.1
   3-sulfinato-L-alaninate(2-) + 2 hydron => L-alanine + sulfur dioxide  (cytosol)
   Genes: MBPPAJAK_02952 or MBPPAJAK_01725

9. serine O-acetyltransferase, EC 2.3.1.30
   acetyl-CoA(4-) + L-serine <=> O-acetyl-L-serine + coenzyme A(4-)  (cytosol)
   Genes: MBPPAJAK_03843

10. 3',5'-bisphosphate nucleotidase, EC 3.1.3.7, 3.1.3.97
   H2O + adenosine 3',5'-bismonophosphate(4-) => adenosine 5'-monophosphate(2-) + phosphate  (cytosol)
   Genes: MBPPAJAK_04480

11. alanyl aminopeptidase (cys-gly), EC 3.4.11.1, 3.4.11.2, 3.4.11.23
   L-cysteinylglycine zwitterion + H2O => L-cysteine zwitterion + glycine  (cytosol)
   Genes: MBPPAJAK_00926 or MBPPAJAK_04520 or MBPPAJAK_02640 or MBPPAJAK_00259

12. D-cysteine desulfhydrase, EC 4.4.1.15
   D-cysteine zwitterion + H2O => hydrogen sulfide + ammonium + pyruvate  (cytosol)
   Genes: MBPPAJAK_01951

Genes: MBPPAJAK_03187, MBPPAJAK_03945, MBPPAJAK_02899, MBPPAJAK_02898, MBPPAJAK_03843, MBPPAJAK_02555, MBPPAJAK_02549, MBPPAJAK_04480, MBPPAJAK_02904, MBPPAJAK_02903, MBPPAJAK_02897, MBPPAJAK_02638, MBPPAJAK_00926, MBPPAJAK_04520, MBPPAJAK_02640, MBPPAJAK_00259, MBPPAJAK_02952, MBPPAJAK_01725, MBPPAJAK_01951, MBPPAJAK_00922